Pentose and glucuronate interconversions in an organism or community that the file does not name
Subsystem of Aliivibrio_sp_A13_bc59_testmultiplegenomes (TheMEMOLab/SalmonMicrobialGenomeAtlas_SMGA), a genome-scale metabolic model of an organism or community that the file does not name. It holds 9 reactions and 8 genes.
The model file names no subsystems; reactions are grouped by the subsystem or pathway that their identifiers have in BiGG, VMH, KEGG or MetaCyc, so a group may be only a fragment of its pathway.

- UTP + D-Glucose 1-phosphate -> Diphosphate + UDPglucose in the cytosol. UTP alpha D glucose 1 phosphate uridylyltransferase (EC 2.7.7.9), encoded by Aliivibrio_sp._A13_bc59__testmultiplegenomes.RAST.CDS.1966.
- H2O + 2 Nicotinamide adenine dinucleotide + UDPglucose <-> 3 H+ + 2 Nicotinamide adenine dinucleotide - reduced + UDP-D-glucuronate in the cytosol. UDP glucose NAD plus 6 oxidoreductase (EC 1.1.1.22), encoded by Aliivibrio_sp._A13_bc59__testmultiplegenomes.RAST.CDS.2485 or Aliivibrio_sp._A13_bc59__testmultiplegenomes.RAST.CDS.2504.
- D-Glucuronate <-> D-Fructuronate in the cytosol. D glucuronate aldose ketose isomerase (EC 5.3.1.12), encoded by Aliivibrio_sp._A13_bc59__testmultiplegenomes.RAST.CDS.3561.
- Nicotinamide adenine dinucleotide + D-Mannonate <-> H+ + Nicotinamide adenine dinucleotide - reduced + D-Fructuronate in the cytosol. D Mannonate NAD plus 5 oxidoreductase (EC 1.1.1.57), encoded by Aliivibrio_sp._A13_bc59__testmultiplegenomes.RAST.CDS.3560.
- D-Galacturonate <-> D-Tagaturonate in the cytosol. D Galacturonate aldose ketose isomerase (EC 5.3.1.12), encoded by Aliivibrio_sp._A13_bc59__testmultiplegenomes.RAST.CDS.3561.
- D-Galacturonate <-> D-Tagaturonate in the cytosol. D Galacturonate aldose ketose isomerase (EC 5.3.1.12), encoded by Aliivibrio_sp._A13_bc59__testmultiplegenomes.RAST.CDS.3561.
- 5 Dehydro 4 deoxy D glucuronate <-> 2,5-Diketo-3-deoxy-D-gluconate in the cytosol. 5 Dehydro 4 deoxy D glucuronate ketol isomerase (EC 5.3.1.17), encoded by Aliivibrio_sp._A13_bc59__testmultiplegenomes.RAST.CDS.3390.
- Nicotinamide adenine dinucleotide + 2-Dehydro-3-deoxy-D-gluconate <-> H+ + Nicotinamide adenine dinucleotide - reduced + 2,5-Diketo-3-deoxy-D-gluconate in the cytosol. 2 Dehydro 3 deoxy D gluconate NAD plus 5 oxidoreductase (EC 1.1.1.125, 1.1.1.127), encoded by Aliivibrio_sp._A13_bc59__testmultiplegenomes.RAST.CDS.3395.
- D-Mannonate -> H2O + 2-Dehydro-3-deoxy-D-gluconate in the cytosol. D mannonate hydro lyase (EC 4.2.1.8), encoded by Aliivibrio_sp._A13_bc59__testmultiplegenomes.RAST.CDS.3559.